Triacylglycerol synthesis in Homo sapiens
Subsystem of ecModel_batch (SysBioChalmers/EnzymeConstrained_humanModels), a genome-scale metabolic model of Homo sapiens. It holds 5 reactions and 4 genes.

reaction | equation | compartment | EC | gene rule | PMID
LPS2No1: Lipase (No1) | 1,2-diacylglycerol-LD-TAG pool [cytosol] + H2O [cytosol] + 5.7636e-07 prot_P06858 [extracellular] => 1-acylglycerol-3P-LD-TG1 pool [cytosol] + H+ [cytosol] + R Total [cytosol] | several | - | LPL | -
LPS3No1: Lipase (No1) | 1-acylglycerol-3P-LD-TG1 pool [cytosol] + H2O [cytosol] + 0.00024582 prot_Q99685 [extracellular] => glycerol [cytosol] + H+ [cytosol] + R Total 2 Position [cytosol] | several | - | MGLL | -
arm_MOGAT: Monoacylglycerol Acyltransferase (arm) | 1-acylglycerol-3P-LD-TG1 pool + R Total Coenzyme A => pmet_MOGAT | cytosol | - | MOGAT1 or MOGAT2 | -
MOGATNo1: Monoacylglycerol Acyltransferase (No1) | 0.00036952 prot_Q96PD6 [extracellular] + pmet_MOGAT [cytosol] => 1,2-diacylglycerol-LD-TAG pool [cytosol] + CoA [cytosol] | several | - | MOGAT1 | -
MOGATNo2: Monoacylglycerol Acyltransferase (No2) | 0.00036952 prot_Q3SYC2 [extracellular] + pmet_MOGAT [cytosol] => 1,2-diacylglycerol-LD-TAG pool [cytosol] + CoA [cytosol] | several | - | MOGAT2 | -